A KEGG organism pathway
Organism: Cetorhinus maximus (basking shark)
The steps and any description are KEGG's general ones. This genome's genes are matched to them by orthology.
Only part of this genome's gene assignments is listed here.

[Reactions]
* 14-Demethyllanosterol <=> 4alpha-Methylzymosterol-4-carboxylate. 14-Demethyllanosterol + 6 Ferrocytochrome b5 + 3 Oxygen + 6 H+ <=> 4alpha-Methylzymosterol-4-carboxylate + 6 Ferricytochrome b5 + 4 H2O (R07509, EC 1.14.18.9). Catalysed by methylsterol monooxygenase: msmo1 (144680787), LOC144685873 (144685873).
* 4alpha-Methylzymosterol <=> 4alpha-Carboxy-5alpha-cholesta-8,24-dien-3beta-ol. 4alpha-Methylzymosterol + 6 Ferrocytochrome b5 + 3 Oxygen + 6 H+ <=> 4alpha-Carboxy-5alpha-cholesta-8,24-dien-3beta-ol + 6 Ferricytochrome b5 + 4 H2O (R12403, EC 1.14.18.9). Catalysed by methylsterol monooxygenase: msmo1, LOC144685873.
* OPC8-CoA <=> trans-2-Enoyl-OPC8-CoA. OPC8-CoA + FAD <=> trans-2-Enoyl-OPC8-CoA + FADH2 (R07888, EC 1.3.3.6). Catalysed by acyl-CoA oxidase: acox1 (144699675).
* OPC6-CoA <=> trans-2-Enoyl-OPC6-CoA. OPC6-CoA + FAD <=> trans-2-Enoyl-OPC6-CoA + FADH2 (R07892, EC 1.3.3.6). Catalysed by acyl-CoA oxidase: acox1.
* OPC4-CoA <=> trans-2-Enoyl-OPC4-CoA. OPC4-CoA + FAD <=> trans-2-Enoyl-OPC4-CoA + FADH2 (R07896, EC 1.3.3.6). Catalysed by acyl-CoA oxidase: acox1.
* Acetyl-CoA <=> Acetoacetyl-CoA. 2 Acetyl-CoA <=> CoA + Acetoacetyl-CoA (R00238, EC 2.3.1.16). Catalysed by acetyl-CoA acyltransferase 2: acaa2 (144686848).
* Hydroxypyruvate <=> D-Glycerate. D-Glycerate + NAD+ <=> Hydroxypyruvate + NADH + H+ (R01388, EC 1.1.1.81). Catalysed by glyoxylate/hydroxypyruvate reductase: LOC144697987 (144697987).
* Hydroxypyruvate <=> D-Glycerate. D-Glycerate + NADP+ <=> Hydroxypyruvate + NADPH + H+ (R01392, EC 1.1.1.79, 1.1.1.81). Catalysed by glyoxylate/hydroxypyruvate reductase: LOC144697987.
* Glycine <=> Ammonia. Glycine + Tetrahydrofolate + NAD+ <=> 5,10-Methylenetetrahydrofolate + Ammonia + CO2 + NADH + H+ (R01221, EC 1.4.1.27). Catalysed by dihydrolipoyl dehydrogenase: dld (144676569).
* L-Methionine <=> S-Adenosyl-L-methionine. Orthophosphate + Diphosphate + S-Adenosyl-L-methionine <=> ATP + L-Methionine + H2O (R00177, EC 2.5.1.6). Catalysed by S-adenosylmethionine synthetase: LOC144668514 (144668514), LOC144694970 (144694970).
* Citrate <=> cis-Aconitate. Citrate <=> cis-Aconitate + H2O (R01325, EC 4.2.1.3). Catalysed by aconitate hydratase: aco1 (144667847), aco2 (144669544).
* cis-Aconitate <=> Isocitrate. Isocitrate <=> cis-Aconitate + H2O (R01900, EC 4.2.1.3). Catalysed by aconitate hydratase: aco1, aco2.
* (S)-Malate <=> Oxaloacetate. (S)-Malate + NAD+ <=> Oxaloacetate + NADH + H+ (R00342, EC 1.1.1.37). Catalysed by malate dehydrogenase: mdh2 (144684642).
* L-Glutamine <=> Carbamoyl phosphate. 2 ATP + L-Glutamine + HCO3- + H2O <=> 2 ADP + Orthophosphate + L-Glutamate + Carbamoyl phosphate (R00575, EC 6.3.5.5). Catalysed by carbamoyl-phosphate synthase / aspartate carbamoyltransferase / dihydroorotase: cad (144680462).
* L-Citrulline <=> N-(L-Arginino)succinate. ATP + L-Citrulline + L-Aspartate <=> AMP + Diphosphate + N-(L-Arginino)succinate (R01954, EC 6.3.4.5). Catalysed by argininosuccinate synthase: ass1 (144685488).
* L-Aspartate <=> beta-Alanine. L-Aspartate <=> beta-Alanine + CO2 (R00489, EC 4.1.1.15). Catalysed by glutamate decarboxylase: gad1b (144686658).
* Isopentenyl diphosphate + Dimethylallyl diphosphate <=> Geranyl diphosphate. Dimethylallyl diphosphate + Isopentenyl diphosphate <=> Diphosphate + Geranyl diphosphate (R01658, EC 2.5.1.1). Catalysed by geranylgeranyl diphosphate synthase, type III: ggps1 (144680574).
* Isopentenyl diphosphate + Geranyl diphosphate <=> trans,trans-Farnesyl diphosphate. Geranyl diphosphate + Isopentenyl diphosphate <=> Diphosphate + trans,trans-Farnesyl diphosphate (R02003, EC 2.5.1.10). Catalysed by geranylgeranyl diphosphate synthase, type III: ggps1.
* Isopentenyl diphosphate + trans,trans-Farnesyl diphosphate <=> Geranylgeranyl diphosphate. trans,trans-Farnesyl diphosphate + Isopentenyl diphosphate <=> Diphosphate + Geranylgeranyl diphosphate (R02061, EC 2.5.1.29). Catalysed by geranylgeranyl diphosphate synthase, type III: ggps1.
* Phenylpyruvate <=> L-Phenylalanine. L-Phenylalanine + 2-Oxoglutarate <=> Phenylpyruvate + L-Glutamate (R00694, EC 2.6.1.1). Catalysed by aspartate aminotransferase, mitochondrial: LOC144673294 (144673294).
* Acetyl-CoA + Oxaloacetate <=> Citrate. ATP + Citrate + CoA <=> ADP + Orthophosphate + Acetyl-CoA + Oxaloacetate (R00352, EC 2.3.3.8). Catalysed by ATP citrate (pro-S)-lyase: LOC144667894 (144667894).
* Acetate <=> Acetyl-CoA. ATP + Acetate + CoA <=> AMP + Diphosphate + Acetyl-CoA (R00235, EC 6.2.1.1). Catalysed by acetyl-CoA synthetase: acss2 (144688493).
* Propanoyl-CoA + Acetyl-CoA <=> 2-Methylacetoacetyl-CoA. Propanoyl-CoA + Acetyl-CoA <=> CoA + 2-Methylacetoacetyl-CoA (R00927, EC 2.3.1.16). Catalysed by acetyl-CoA acyltransferase 2: acaa2.
* L-Aspartate <=> Oxaloacetate. L-Aspartate + 2-Oxoglutarate <=> Oxaloacetate + L-Glutamate (R00355, EC 2.6.1.1). Catalysed by aspartate aminotransferase, mitochondrial: LOC144673294.
* Pyruvate <=> Phosphoenolpyruvate. ATP + Pyruvate <=> ADP + Phosphoenolpyruvate (R00200, EC 2.7.1.40). Catalysed by pyruvate kinase: pkma (144669955).
* Pyruvate <=> Acetyl-CoA. Pyruvate + CoA + NAD+ <=> Acetyl-CoA + CO2 + NADH + H+ (R00209, EC 1.2.1.104). Catalysed by pyruvate dehydrogenase E1 component subunit beta: pdhb (144681716); dihydrolipoyl dehydrogenase: dld.
* Sinapyl alcohol <=> Syringyl lignin (R03919, EC 1.11.1.7). Catalysed by peroxiredoxin 6: prdx6 (144692569).
* L-Tyrosine <=> 3-(4-Hydroxyphenyl)pyruvate. L-Tyrosine + 2-Oxoglutarate <=> 3-(4-Hydroxyphenyl)pyruvate + L-Glutamate (R00734, EC 2.6.1.1). Catalysed by aspartate aminotransferase, mitochondrial: LOC144673294.
* Coniferyl alcohol <=> Guaiacyl lignin (R02596, EC 1.11.1.7). Catalysed by peroxiredoxin 6: prdx6.
* 4-Coumaryl alcohol <=> p-Hydroxyphenyl lignin (R04007, EC 1.11.1.7). Catalysed by peroxiredoxin 6: prdx6.
* 2-Oxoglutarate <=> Succinyl-CoA. 2-Oxoglutarate + CoA + NAD+ <=> Succinyl-CoA + CO2 + NADH + H+ (R08549, EC 1.2.1.105). Catalysed by 2-oxoglutarate dehydrogenase E1 component: LOC144694964 (144694964); dihydrolipoyl dehydrogenase: dld.
* L-Glutamate <=> L-Glutamyl 5-phosphate. ATP + L-Glutamate <=> ADP + L-Glutamyl 5-phosphate (R00239, EC 2.7.2.11). Catalysed by delta-1-pyrroline-5-carboxylate synthetase: aldh18a1 (144694487).
* L-Serine <=> L-Cysteine. L-Serine + Hydrogen sulfide <=> L-Cysteine + H2O (R00891, EC 4.2.1.22). Catalysed by cystathionine beta-synthase: LOC144676417 (144676417).
* L-Serine <=> L-Cystathionine. L-Serine + L-Homocysteine <=> L-Cystathionine + H2O (R01290, EC 4.2.1.22). Catalysed by cystathionine beta-synthase: LOC144676417.
* L-Homocysteine <=> L-Methionine. Betaine + L-Homocysteine <=> N,N-Dimethylglycine + L-Methionine (R02821, EC 2.1.1.5). Catalysed by betaine-homocysteine S-methyltransferase: bhmt (144693469).
* 2-Phospho-D-glycerate <=> 3-Phospho-D-glycerate (R01518, EC 5.4.2.11). Catalysed by 2,3-bisphosphoglycerate-dependent phosphoglycerate mutase: pgam1b (144694525), LOC144694950 (144694950); bisphosphoglycerate/phosphoglycerate mutase: bpgm (144687070).
* Ammonia <=> L-Glutamine. L-Glutamine + H2O <=> L-Glutamate + Ammonia (R00256, EC 6.3.5.5). Catalysed by carbamoyl-phosphate synthase / aspartate carbamoyltransferase / dihydroorotase: cad.
* 1,2-Diacyl-sn-glycerol <=> Phosphatidate. Phosphatidate + H2O <=> 1,2-Diacyl-sn-glycerol + Orthophosphate (R02239, EC 3.1.3.4). Catalysed by phospholipid phosphatase: plpp3 (144692330).
* Phosphatidate <=> 1-Acyl-sn-glycerol 3-phosphate. Phosphatidate + CoA <=> 1-Acyl-sn-glycerol 3-phosphate + Acyl-CoA (R02241, EC 2.3.1.51). Catalysed by lysophosphatidic acid acyltransferase / lysophosphatidylinositol acyltransferase: agpat4 (144689561), LOC144691861 (144691861).
* Phosphatidylcholine <=> (9Z,12Z,15Z)-Octadecatrienoic acid. Phosphatidylcholine + H2O <=> 1-Acyl-sn-glycero-3-phosphocholine + (9Z,12Z,15Z)-Octadecatrienoic acid (R07859, EC 3.1.1.4). Catalysed by secretory phospholipase A2: pla2g12b (144668670), LOC144679363 (144679363), LOC144687089 (144687089).
* Phosphatidylethanolamine <=> 1,2-Diacyl-sn-glycerol. Phosphatidylethanolamine + H2O <=> 1,2-Diacyl-sn-glycerol + Ethanolamine phosphate (R02052, EC 3.1.4.62). Catalysed by ceramide phosphoethanolamine synthase / phosphatidylethanolamine phospholipase C: samd8b (144668597).
* L-Glutamate 5-semialdehyde <=> L-Glutamyl 5-phosphate. L-Glutamate 5-semialdehyde + Orthophosphate + NADP+ <=> L-Glutamyl 5-phosphate + NADPH + H+ (R03313, EC 1.2.1.41). Catalysed by delta-1-pyrroline-5-carboxylate synthetase: aldh18a1.
* sn-Glycerol 3-phosphate <=> Glycerone phosphate. sn-Glycerol 3-phosphate + NAD+ <=> Glycerone phosphate + NADH + H+ (R00842, EC 1.1.1.8). Catalysed by glycerol-3-phosphate dehydrogenase (NAD+): gpd1c (144678693).
* D-Fructose 1,6-bisphosphate <=> Glycerone phosphate + D-Glyceraldehyde 3-phosphate (R01068, EC 4.1.2.13). Catalysed by fructose-bisphosphate aldolase, class I: aldocb (144684489).
* 2-Oxoadipate <=> Glutaryl-CoA. 2-Oxoadipate + CoA + NAD+ <=> Glutaryl-CoA + CO2 + NADH + H+ (R01933, EC 1.2.1.-). Catalysed by dihydrolipoyl dehydrogenase: dld.
* L-Arginine <=> L-Citrulline. 2 L-Arginine + 4 Oxygen + 3 NADPH + 3 H+ <=> 2 Nitric oxide + 2 L-Citrulline + 3 NADP+ + 4 H2O (R00557, EC 1.14.13.39). Catalysed by nitric-oxide synthase, brain: LOC144687205 (144687205), nos1 (144687651).
* Propanoyl-CoA <=> (S)-Methylmalonyl-CoA. ATP + Propanoyl-CoA + HCO3- <=> ADP + Orthophosphate + (S)-Methylmalonyl-CoA (R01859, EC 6.4.1.3). Catalysed by propionyl-CoA carboxylase beta subunit: pccb (144693700).
* Isocitrate <=> 2-Oxoglutarate. Isocitrate + NAD+ <=> 2-Oxoglutarate + CO2 + NADH + H+ (R00709, EC 1.1.1.41). Catalysed by isocitrate dehydrogenase (NAD+): idh3a (144670095).
* (S)-Malate <=> Fumarate. (S)-Malate <=> Fumarate + H2O (R01082, EC 4.2.1.2). Catalysed by fumarate hydratase, class II: fh (144689835).
* D-Glucose 1-phosphate <=> alpha-D-Glucose 6-phosphate (R00959, EC 5.4.2.2). Catalysed by phosphoglucomutase: pgm1 (144692447).
* 6-Phospho-D-gluconate <=> D-Ribulose 5-phosphate. 6-Phospho-D-gluconate + NADP+ <=> D-Ribulose 5-phosphate + CO2 + NADPH + H+ (R01528, EC 1.1.1.44). Catalysed by 6-phosphogluconate dehydrogenase: pgd (144690365).
* 6-Phospho-D-gluconate <=> D-Ribulose 5-phosphate. 6-Phospho-D-gluconate + NAD+ <=> D-Ribulose 5-phosphate + CO2 + NADH + H+ (R10221, EC 1.1.1.343). Catalysed by 6-phosphogluconate dehydrogenase: pgd.
* D-Glucose 1-phosphate <=> D-Glucose 6-phosphate (R08639, EC 5.4.2.2). Catalysed by phosphoglucomutase: pgm1.
* D-Glucose 6-phosphate <=> D-Glucose. ATP + D-Glucose <=> ADP + D-Glucose 6-phosphate (R00299, EC 2.7.1.1). Catalysed by hexokinase: LOC144694979 (144694979), hk1 (144694989).
* D-Glucose 6-phosphate <=> 1D-myo-Inositol 3-phosphate (R07324, EC 5.5.1.4). Catalysed by myo-inositol-1-phosphate synthase: LOC144689055 (144689055).
* 1D-myo-Inositol 3-phosphate <=> myo-Inositol. 1D-myo-Inositol 3-phosphate + H2O <=> myo-Inositol + Orthophosphate (R01187, EC 3.1.3.25). Catalysed by myo-inositol-1(or 4)-monophosphatase: impa1 (144679829).
* Succinate <=> Succinyl-CoA. GTP + Succinate + CoA <=> GDP + Orthophosphate + Succinyl-CoA (R00432, EC 6.2.1.4). Catalysed by succinyl-CoA synthetase alpha subunit: suclg1 (144687884); succinyl-CoA synthetase beta subunit: suclg2 (144681744), LOC144683821 (144683821), LOC144691408 (144691408).
* Succinate <=> Succinyl-CoA. ITP + Succinate + CoA <=> IDP + Orthophosphate + Succinyl-CoA (R00727, EC 6.2.1.4). Catalysed by succinyl-CoA synthetase alpha subunit: suclg1; succinyl-CoA synthetase beta subunit: suclg2, LOC144683821, LOC144691408.
* Xanthosine 5'-phosphate <=> Xanthine. Xanthosine 5'-phosphate + Diphosphate <=> Xanthine + 5-Phospho-alpha-D-ribose 1-diphosphate (R02142, EC 2.4.2.8). Catalysed by hypoxanthine phosphoribosyltransferase: LOC144677315 (144677315), hprt1l (144682220).
* Xanthosine 5'-phosphate <=> Xanthosine. Xanthosine 5'-phosphate + H2O <=> Xanthosine + Orthophosphate (R02719, EC 3.1.3.5). Catalysed by 5'-nucleotidase: LOC144680490 (144680490), nt5m (144690966), nt5c2a (144694494), LOC144695175 (144695175).
* Ethanol <=> Acetaldehyde. Ethanol + NADP+ <=> Acetaldehyde + NADPH + H+ (R00746, EC 1.1.1.2). Catalysed by alcohol dehydrogenase (NADP+): akr1a1b (144692327).
* Butanoyl-CoA <=> Crotonoyl-CoA. Butanoyl-CoA + FAD <=> FADH2 + Crotonoyl-CoA (R01175, EC 1.3.3.6, 1.3.8.7). Catalysed by acyl-CoA oxidase: acox1; acyl-CoA dehydrogenase: acadm (144692145).
* beta-D-Glucose <=> beta-D-Glucose 6-phosphate. ATP + beta-D-Glucose <=> ADP + beta-D-Glucose 6-phosphate (R01600, EC 2.7.1.1). Catalysed by hexokinase: LOC144694979, hk1.
* alpha-D-Glucose <=> alpha-D-Glucose 6-phosphate. ATP + alpha-D-Glucose <=> ADP + alpha-D-Glucose 6-phosphate (R01786, EC 2.7.1.1). Catalysed by hexokinase: LOC144694979, hk1.
* Long-chain acyl-CoA <=> Long-chain fatty acid. Long-chain acyl-CoA + H2O <=> Long-chain fatty acid + CoA (R09450, EC 3.1.2.2). Catalysed by acyl-coenzyme A thioesterase 7: acot7 (144690407).
* (S)-2-Methylbutanoyl-CoA <=> 2-Methylbut-2-enoyl-CoA. (S)-2-Methylbutanoyl-CoA + Acceptor <=> 2-Methylbut-2-enoyl-CoA + Reduced acceptor (R03172, EC 1.3.8.7). Catalysed by acyl-CoA dehydrogenase: acadm.
* 5-Phosphoribosylamine <=> 5'-Phosphoribosylglycinamide. ATP + 5-Phosphoribosylamine + Glycine <=> ADP + Orthophosphate + 5'-Phosphoribosylglycinamide (R04144, EC 6.3.4.13). Catalysed by phosphoribosylamine--glycine ligase / phosphoribosylglycinamide formyltransferase / phosphoribosylformylglycinamidine cyclo-ligase: gart (144691765).
* 5'-Phosphoribosylglycinamide <=> 5'-Phosphoribosyl-N-formylglycinamide. 10-Formyltetrahydrofolate + 5'-Phosphoribosylglycinamide <=> Tetrahydrofolate + 5'-Phosphoribosyl-N-formylglycinamide (R04325, EC 2.1.2.2). Catalysed by phosphoribosylamine--glycine ligase / phosphoribosylglycinamide formyltransferase / phosphoribosylformylglycinamidine cyclo-ligase: gart.
* 2-(Formamido)-N1-(5'-phosphoribosyl)acetamidine <=> Aminoimidazole ribotide. ATP + 2-(Formamido)-N1-(5'-phosphoribosyl)acetamidine <=> ADP + Orthophosphate + Aminoimidazole ribotide (R04208, EC 6.3.3.1). Catalysed by phosphoribosylamine--glycine ligase / phosphoribosylglycinamide formyltransferase / phosphoribosylformylglycinamidine cyclo-ligase: gart.
* Very-long-chain trans-2,3-dehydroacyl-CoA <=> Very-long-chain acyl-CoA. Very-long-chain acyl-CoA + NADP+ <=> Very-long-chain trans-2,3-dehydroacyl-CoA + NADPH + H+ (R10828, EC 1.3.1.93). Catalysed by very-long-chain enoyl-CoA reductase: tecrb (144668804).
* D-Fructose <=> D-Fructose 6-phosphate. ATP + D-Fructose <=> ADP + D-Fructose 6-phosphate (R00760, EC 2.7.1.1). Catalysed by hexokinase: LOC144694979, hk1.
* (S)-3-Methyl-2-oxopentanoic acid + Enzyme N6-(lipoyl)lysine <=> [Dihydrolipoyllysine-residue (2-methylpropanoyl)transferase] S-(2-methylbutanoyl)dihydrolipoyllysine + CO2 (R04225, EC 1.2.4.4). Catalysed by 2-oxoisovalerate dehydrogenase E1 component subunit alpha: bckdha (144671397).
* Enzyme N6-(dihydrolipoyl)lysine + NAD+ <=> Enzyme N6-(lipoyl)lysine + NADH + H+ (R07618, EC 1.8.1.4). Catalysed by dihydrolipoyl dehydrogenase: dld.

The pathway described above: Biosynthesis of secondary metabolites - Cetorhinus maximus (basking shark)
KEGG pathway cmam01110
Class: Pathway map
